One subsystem of Penicillium flavigenum (RamanLab/Metabolic-Modelling-of-the-ISS-Microbiome), a genome-scale metabolic model of Penicillium flavigenum: 6 reactions and 6 genes.
The model file names no subsystems; reactions are grouped by the subsystem or pathway that their identifiers have in BiGG, VMH, KEGG or MetaCyc, so a group may be only a fragment of its pathway.

1. Phosphoribosyl-ATP pyrophosphohydrolase, EC 3.6.1.31
   H2O + Phosphoribosyl-ATP => PPi + Phosphoribosyl-AMP  (cytosol)
   Genes: PENFLA_c011G05229

2. D-erythro-1-(Imidazol-4-yl)glycerol 3-phosphate hydro-lyase, EC 4.2.1.19
   D-erythro-imidazol-glycerol-phosphate => H2O + imidazole acetol-phosphate  (cytosol)
   Genes: PENFLA_c019G04211

3. 5-Amino-2-oxopentanoate:2-oxoglutarate aminotransferase, EC 2.6.1.9
   L-Glutamate + imidazole acetol-phosphate => 2-Oxoglutarate + L-histidinol-phosphate  (cytosol)
   Genes: PENFLA_c011G10486

4. L-Histidinol-phosphate phosphohydrolase, EC 3.1.3.15
   H2O + L-histidinol-phosphate => L-Histidinol + Phosphate  (cytosol)
   Genes: PENFLA_c024G00517

5. L-Histidinol:NAD+ oxidoreductase, EC 1.1.1.23
   H2O + L-Histidinol + 2 NAD => L-Histidine + 2 NADH  (cytosol)
   Genes: PENFLA_c011G05229

6. S-adenosyl-L-methionine:L-histidine N-methyltransferase, EC 2.1.1.-
   L-Histidine + S-Adenosyl-L-methionine => 1-Methylhistidine + S-Adenosyl-homocysteine  (cytosol)
   Genes: PENFLA_c002G02457 and PENFLA_c001G01239

Subsystem: Histidine metabolism